Benzoate degradation in Pseudomonas aeruginosa PA14
Subsystem of AGORA2 Pseudomonas aeruginosa PA14, a genome-scale metabolic model of Pseudomonas aeruginosa PA14, version 2.01. It holds 14 reactions and 22 genes.
Reactions are grouped by the subsystem they have in other AGORA2 strains.

1. 2-Oxo-2,5-dihydrofuran-5-acetate delta3-delat2-isomerase, EC 5.3.3.4
   Muconolactone <-> 5-Oxo-4,5-dihydrofuran-2-acetate  (cytoplasm)
   Genes: CIA_RS18840

2. 3-oxoadipate enol-lactone hydrolase, EC 3.1.1.24
   5-Oxo-4,5-dihydrofuran-2-acetate + H2O -> 3-Oxoadipate + H+  (cytoplasm)
   Genes: CIA_RS30620 or CIA_RS29270

3. protocatechuate 3,4-dioxygenase, EC 1.13.11.3
   Protocatechuate + O2 -> 3-Carboxy-cis,cis-muconate + 2 H+  (cytoplasm)
   Genes: CIA_RS30965 or CIA_RS30970

4. 2-Carboxy-2,5-dihydro-5-oxofuran-2-acetate lyase (decyclizing), EC 5.5.1.2
   2-Carboxy-2,5-dihydro-5-oxofuran-2-acetate <-> 3-Carboxy-cis,cis-muconate + H+  (cytoplasm)
   Genes: CIA_RS30625 or CIA_RS24315 or WP_003137105.1

5. benzoate 1,2-dioxygenase, EC 1.14.12.10
   benzoate + H+ + NADH + O2 -> cis-1,2-dihydroxycyclohexa-3,5-diene-1-carboxylate + NAD+  (cytoplasm)
   Genes: CIA_RS18865 or CIA_RS18885 or CIA_RS18860 or CIA_RS18890

6. 1,2-dihydrodihydroxybenzoate dehydrogenase, EC 1.3.1.25
   cis-1,2-dihydroxycyclohexa-3,5-diene-1-carboxylate + NAD+ -> Catechol + CO2 + H+ + NADH  (cytoplasm)
   Genes: CIA_RS18875

7. catechol 1,2-dioxygenase, EC 1.13.11.1
   Catechol + O2 -> cis,cis-Muconate + H+  (cytoplasm)
   Genes: CIA_RS18835 or WP_003139114.1 or CIA_RS18835 or WP_003139114.1

8. muconate cycloisomerase, EC 5.5.1.1
   cis,cis-Muconate + H+ <-> mucolactone  (cytoplasm)
   Genes: CIA_RS18845 or WP_003139111.1

9. Benzoate 1,2-dioxygenase, NADP, EC 1.14.12.10
   benzoate + H+ + NADPH + O2 -> cis-1,2-dihydroxycyclohexa-3,5-diene-1-carboxylate + NADP+  (cytoplasm)
   Genes: CIA_RS18885 or CIA_RS18865 or CIA_RS18890 or CIA_RS18860

10. 4-Carboxy-2-hydroxymuconate semialdehyde Hydrolase
   4-Carboxy-2-hydroxymuconate semialdehyde + H2O <-> 4-Carboxy-2-oxo-4-pentenoate + Formate + H+  (cytoplasm)
   Genes: CIA_RS21200

11. 4-carboxymuconolactone decarboxylase, EC 4.1.1.44
   2-Carboxy-2,5-dihydro-5-oxofuran-2-acetate + H+ -> 5-Oxo-4,5-dihydrofuran-2-acetate + CO2  (cytoplasm)
   Genes: CIA_RS30615 or WP_003137108.1 or CIA_RS08400 or WP_003137410.1

12. catechol:oxygen 1,2-oxidoreductase
   3-Chlorocatechol + O2 <-> 2-Chloro-cis,cis-muconate + 2 H+  (cytoplasm)
   Genes: CIA_RS18835 or WP_003139114.1

13. catechol:oxygen 1,2-oxidoreductase
   O2 + 3,4,6-Trichlorocatechol <-> 2 H+ + 2,3,5-Trichloro-cis,cis-muconate  (cytoplasm)
   Genes: WP_003139114.1 or CIA_RS18835

14. catechol 1,2-dioxygenase
   4-Chlorocatechol + O2 <-> 3-Chloro-cis,cis-muconate + 2 H+  (cytoplasm)
   Genes: CIA_RS18835 or WP_003139114.1